One subsystem of E_lenta (behzadk/ParaGEM), a genome-scale metabolic model of an organism or community that the file does not name: 3 reactions.
The model file names no subsystems; reactions are grouped by the subsystem or pathway that their identifiers have in BiGG, VMH, KEGG or MetaCyc, so a group may be only a fragment of its pathway.

1. 4-hydroxyphenylacetate transport via diffusion (extracellular to periplasm)
   4-Hydroxyphenylacetate [extracellular space] <=> 4-Hydroxyphenylacetate [periplasm]

2. Protoheme transport irreversible out via diffusion (periplasm to extracellular)
   Protoheme [periplasm] => Protoheme [extracellular space]

3. Salmochelin S4 Fe III transport via ton system extracellular
   H+ [periplasm] + Salmochelin-S4-Fe-III [extracellular space] => H+ [cytosol] + Salmochelin-S4-Fe-III [periplasm]

Subsystem: Transport, Outer Membrane